Reactions with no subsystem in Shuttleworthia satelles DSM 14600
Subsystem of EMBL GEMs Shuttleworthia satelles DSM 14600, a genome-scale metabolic model of Shuttleworthia satelles DSM 14600. It holds 12 reactions and 8 genes.

1. Alcohol dehydrogenase (butanol) NADP depnedent, EC 1.1.1, 1.1.1.-, 1.1.1.1
   NADP+ + Butanol → Butanal + H+ + NADPH  (cytosol)
   Genes: WP_006905142.1

2. LL-diaminopimelate aminotransferase, EC 2.6.1.83
   LL-2,6-Diaminoheptanedioate + 2-Oxoglutarate → L-Glutamate + H+ + H2O + 2,3,4,5-Tetrahydrodipicolinate  (cytosol)
   Genes: WP_006905499.1

3. Biomass reaction
   0.000215957 10-Formyltetrahydrofolate + 0.497466 L-Alanine + 0.000215957 S-Adenosyl-L-methionine + 0.286451 L-Arginine + 0.233442 L-Asparagine + 0.233442 L-Aspartate + 52.4155 ATP + 0.00504062 Calcium + 0.00504062 Chloride + 0.000557809 CoA + 9.68419e-05 Co2+ + 0.129292 CTP + 0.000686609 Cu2+ + 0.0886878 L-Cysteine + 0.0253397 DATP + 0.0261638 DCTP + 0.0261638 DGTP + 0.0253397 DTTP + 0.000215957 FAD + 0.00650293 Fe2+ + 0.00756142 Fe3+ + 0.254849 L-Glutamine + 0.254849 L-Glutamate + 0.59329 Glycine + 0.208303 GTP + 47.0666 H2O + 0.0917461 L-Histidine + 0.281354 L-Isoleucine + 0.189029 Potassium + 0.436303 L-Leucine + 0.332324 L-Lysine + 0.148832 L-Methionine + 0.00840103 Magnesium + 0.000215957 5,10-Methylenetetrahydrofolate + 0.000669178 Mn2+ + 9.68419e-05 Menaquinol 8 + 0.00177318 NAD+ + 0.000432883 NADP+ + 0.179414 L-Phenylalanine + 0.214074 L-Proline + 0.000215957 Pyridoxal 5'-phosphate + 0.000215957 Riboflavin + 0.208977 L-Serine + 0.004201 Sulfate + 0.000215957 5,6,7,8-Tetrahydrofolate + 0.000215957 Thiamine diphosphate + 0.245675 L-Threonine + 0.0550478 L-Tryptophan + 0.133541 L-Tyrosine + 0.0968419 Undecaprenyl-diphospho-N-acetylmuramoyl-(N-acetylglucosamine)-L-ala-D-glu-meso-2,6-diaminopimeloyl-D-ala-D-ala + 0.139553 UTP + 0.409798 L-Valine + 0.000330231 Zinc → 52.2462 ADP + 52.2462 H+ + 52.242 Phosphate + 0.749462 Diphosphate  (cytosol)

4. 3 hydroxyacyl CoA dehydratase  3 hydroxydodecanoyl CoA
   (S)-3-Hydroxydodecanoyl-CoA ⇌ H2O + Trans Dodec 2 enoyl CoA  (cytosol)

5. NAD(P)H-flavin oxidoreductase, EC 1.5.1.39
   Reduced FMN + NADP+ → FMN + H+ + NADPH  (cytosol)

6. 3 hydroxyacyl CoA dehydrogenase  acetoacetyl CoA
   Acetoacetyl-CoA + H+ + NADH ⇌ NAD+ + S 3 Hydroxybutyryl CoA  (cytosol)
   Genes: WP_006906431.1

7. 3 hydroxyacyl CoA dehydratase  3 hydroxybutanoyl CoA
   S 3 Hydroxybutyryl CoA ⇌ Crotonoyl-CoA + H2O  (cytosol)

8. Acetohydroxy acid isomeroreductase, EC 1.1.1.86
   (S)-2-Acetolactate + H+ + NADPH → (R)-2,3-Dihydroxy-3-methylbutanoate + NADP+  (cytosol)
   Genes: WP_006905954.1

9. NADH oxidase, EC 1.6.3.3
   H+ + NADH + O2 → Hydrogen peroxide + NAD+  (cytosol)
   Genes: WP_006907068.1 and WP_006907069.1

10. SCYSSL
   2 Reduced glutathione + S-Sulfo-L-cysteine ⇌ L-Cysteine + Oxidized glutathione + H+ + Sulfite  (cytosol)

11. Ferredoxin : nadp reductase
   H+ + NADH + 2 NADP+ + Ferredoxin (reduced form 4:2) → NAD+ + 2 NADPH + Ferredoxin (oxidized form 4:2)  (cytosol)
   Genes: WP_006905386.1

12. Pyruvate synthase
   CoA + Pyruvate + Ferredoxin (oxidized form 4:2) ⇌ Acetyl-CoA + CO2 + H+ + Ferredoxin (reduced form 4:2)  (cytosol)
   Genes: WP_006905984.1